Ether lipid metabolism - Acinetobacter baumannii AC29
KEGG pathway abw00565
Organism: Acinetobacter baumannii AC29 (Prokaryotes > Bacteria > other Gammaproteobacteria > Acinetobacter)
Projected from a reference pathway through KEGG orthologs, so not all of it need apply to this organism.
Class: Metabolism > Lipid metabolism

Reactions
* O-1-Alk-1-enyl-2-acyl-sn-glycero-3-phosphoethanolamine => 1-(1-Alkenyl)-sn-glycero-3-phosphoethanolamine. O-1-Alk-1-enyl-2-acyl-sn-glycero-3-phosphoethanolamine + H2O <=> 1-(1-Alkenyl)-sn-glycero-3-phosphoethanolamine + Carboxylate (R07379, EC 3.1.1.4). Catalysed by phospholipase A1/A2: BL01_00450.
* O-1-Alk-1-enyl-2-acyl-sn-glycero-3-phosphoethanolamine => 1-Alkenyl-2-acylglycerol. O-1-Alk-1-enyl-2-acyl-sn-glycero-3-phosphoethanolamine + H2O <=> 1-Alkenyl-2-acylglycerol + Ethanolamine phosphate (R07381, EC 3.1.4.3). Catalysed by phospholipase C: BL01_01500, BL01_03430.
* 1-Radyl-2-acyl-sn-glycero-3-phosphocholine => 1-Organyl-2-lyso-sn-glycero-3-phosphocholine. 1-Radyl-2-acyl-sn-glycero-3-phosphocholine + H2O <=> 1-Organyl-2-lyso-sn-glycero-3-phosphocholine + Carboxylate (R07387, EC 3.1.1.4). Catalysed by phospholipase A1/A2: BL01_00450.
